lgmncmodiMM904_NADcorrected_1127_MTHFDi (tlawrence3/Tasmanian-Devil): Sterol Metabolism
Organism: Saccharomyces cerevisiae S288C
16 reactions and 15 genes.
The model file names no subsystems; reactions are grouped by the subsystem or pathway that their identifiers have in BiGG, VMH, KEGG or MetaCyc, so a group may be only a fragment of its pathway.

reaction | equation | compartment | EC | gene rule | PMID
LNSTLS: Lanosterol synthase | S Squalene 2 3 epoxide → Lanosterol | cytosol | 5.4.99.7 | ERG7 [YHR072W] | -
LNS14DMx: Cytochrome P450 lanosterol 14 alpha demethylase  NAD | Lanosterol → 4 4 dimethylcholesta 8 14 24 trienol + Formate | cytosol | - | (CYB5 [YNL111C] and ERG11 [YHR007C] and MCR1 [YKL150W]) or (CBR1 [YIL043C] and CYB5 [YNL111C] and ERG11 [YHR007C]) | -
C14STR: C 14 sterol reductase | 4 4 dimethylcholesta 8 14 24 trienol → 4 4 dimethylzymosterol | cytosol | - | ERG24 [YNL280C] | -
C4STMO1: C 4 sterol methyl oxidase  4 4 dimethylzymosterol | 4 4 dimethylzymosterol → 4 Methylzymosterol intermediate 1 | cytosol | - | ERG25 [YGR060W] | -
C3STDH1: C 3 sterol dehydrogenase  4 methylzymosterol | 4 Methylzymosterol intermediate 1 → 4 Methylzymosterol intermediate 2 + CO2 | cytosol | 5.3.3.1 | ERG26 [YGL001C] | -
C3STKR1: C 3 sterol keto reductase  4 methylzymosterol | 4 Methylzymosterol intermediate 2 → 4_methylzymosterol | cytosol | 1.1.1.270 | ERG27 [YLR100W] | -
C4STMO2: C 4 sterol methyl oxidase  4 methylzymosterol | 4_methylzymosterol → zymosterol intermediate 1 | cytosol | - | ERG25 [YGR060W] | -
C3STDH2: C 3 sterol dehydrogenase  zymosterol | zymosterol intermediate 1 → CO2 + zymosterol intermediate 2 | cytosol | 5.3.3.1 | ERG26 [YGL001C] | -
C3STKR2: C 3 sterol keto reductase  zymosterol | zymosterol intermediate 2 → zymosterol | cytosol | - | ERG27 [YLR100W] | -
CHLSTI: Cholestenol delta isomerase  lumped reaction | S Adenosyl L methionine + zymosterol → S Adenosyl L homocysteine + Ergosta 5 7 22 24 28 tetraen 3beta ol | cytosol | 5.3.3.5 | - | -
SAM24MT: S adenosyl methionine delta 24 sterol c methyltransferase | S Adenosyl L methionine + zymosterol → S Adenosyl L homocysteine + fecosterol | cytosol | 2.1.1.41 | ERG6 [YML008C] | -
C8STI: C 8 sterol isomerase | fecosterol → episterol | cytosol | - | ERG2 [YMR202W] | -
C5STDS: C 5 sterol desaturase | episterol → ergosta 5 7 24 28 trienol | cytosol | - | ERG3 [YLR056W] | -
C22STDS: C 22 sterol desaturase  NADP | ergosta 5 7 24 28 trienol → Ergosta 5 7 22 24 28 tetraen 3beta ol | cytosol | - | ERG5 [YMR015C] and NCP1 [YHR042W] | -
C22STDSx: C 22 sterol desaturase  NAD | ergosta 5 7 24 28 trienol → Ergosta 5 7 22 24 28 tetraen 3beta ol | cytosol | - | (CBR1 [YIL043C] and CYB5 [YNL111C] and ERG5 [YMR015C]) or (CYB5 [YNL111C] and ERG5 [YMR015C] and MCR1 [YKL150W]) | -
SQLS: Squalene synthase | 2 Farnesyl_diphosphate → Squalene | cytosol | 2.5.1.21 | ERG9 [YHR190W] | -